Path2Models BMID000000141471: Polycyclic aromatic hydrocarbon degradation
Organism: Streptococcus pseudopneumoniae (strain IS7493)
3 reactions and 1 gene.
The model assigns no subsystems; reactions are grouped by the KEGG pathway of their KEGG reaction, so a group may be only a fragment of its pathway. Arrows are two-way because the pipeline did not curate directions.

1. R05657 (MNXR59905_i), EC 2.1.1.-
   1-phenanthrol + CH3-R <=> L-argininium(1+) + 1-methoxyphenanthrene  (intracellular)
   Genes: rlmD [SPPN_09660]
   KEGG R05657

2. R09180 (MNXR61052_i), EC 2.1.1.-
   CH3-R + 1-Hydroxy-6-methoxypyrene <=> 1,6-Dimethoxypyrene + L-argininium(1+)  (intracellular)
   Genes: rlmD [SPPN_09660]
   KEGG R09180

3. R09177 (MNXR18659_i), EC 2.1.1.-
   H(+) + S-adenosyl-L-homocysteine + 1-Methoxypyrene <=> S-adenosyl-L-methionine + 1-Hydroxypyrene  (intracellular)
   Genes: rlmD [SPPN_09660]
   KEGG R09177